Vitamin B6 metabolism in Catenibacterium mitsuokai
Subsystem of 100886.328 (emmamglass/ProbioticsAndWomensHealth), a genome-scale metabolic model of Catenibacterium mitsuokai. It holds 10 reactions and 7 genes.
The model file names no subsystems; reactions are grouped by the subsystem or pathway that their identifiers have in BiGG, VMH, KEGG or MetaCyc, so a group may be only a fragment of its pathway.
Gene identifiers with a prefix, such as spir:CWM47_24490, appear to be sequence matches in KEGG and can belong to other species.

- Pyridoxol + NADP <-> Pyridoxal + NADPH + H+ in the cytosol. PYRIDOXINE-4-DEHYDROGENASE-RXN (EC 1.1.1.65), encoded by spir:CWM47_24490 or aca:ACP_2521.
- ATP + Pyridoxal <-> ADP + Pyridoxal phosphate + H+ in the cytosol. Rxnbwi-11.D (EC 2.7.1.35), encoded by ebm:SG0102_21380.
- O2 + Pyridoxol -> H2O2 + Pyridoxal in the cytosol. Pyridoxine:oxygen oxidoreductase (deaminating) (EC 1.1.3.12, 1.4.3.5), encoded by aui:APT62_02020 or ccb:Clocel_4056.
- PM + H2O + O2 -> NH3 + H2O2 + Pyridoxal in the cytosol. Pyridoxamine:oxygen oxidoreductase (deaminating) (EC 1.4.3.5), encoded by aui:APT62_02020 or ccb:Clocel_4056.
- ATP + Pyridoxol <-> ADP + H+ + Pyridoxine phosphate in the cytosol. 2.7.1.35 (Plastidal) (EC 2.7.1.-), encoded by ebm:SG0102_21380.
- Pyridoxine phosphate + O2 -> Pyridoxal phosphate + H2O2 in the cytosol. 1.4.3.5 (Plastidal), encoded by aui:APT62_02020 or ccb:Clocel_4056.
- ATP + PM <-> ADP + H+ + Pyridoxamine phosphate in the cytosol. 2.7.1.35 (Plastidal), encoded by ebm:SG0102_21380.
- Pyridoxamine phosphate + H2O + O2 -> NH3 + Pyridoxal phosphate + H2O2 in the cytosol. 1.4.3.5 (Plastidal), encoded by aui:APT62_02020 or ccb:Clocel_4056.
- 4-(Phosphonooxy)-threonine + H2O -> 4-Hydroxy-L-threonine + Phosphate in the cytosol. O-Phospho-4-hydroxy-L-threonine phospho-lyase (adding water) (EC 4.2.3.1), encoded by ebm:SG0102_26420.
- 4-(Phosphonooxy)-threonine + 2-Oxoglutarate <-> 2-Oxo-3-hydroxy-4-phosphobutanoate + L-Glutamate in the cytosol. O-Phospho-4-hydroxy-L-threonine:2-oxoglutarate aminotransferase (EC 2.6.1.52), encoded by ebm:SG0102_02930.

Genes: spir:CWM47_24490, aca:ACP_2521, aui:APT62_02020, ccb:Clocel_4056, ebm:SG0102_21380, ebm:SG0102_26420, ebm:SG0102_02930